Bacteroides sp. 20_3 (Tharos-ux/miscoto_tp): Purine synthesis
Organism: Parabacteroides sp. 20_3
12 reactions and 12 genes.

1. adenylsuccinate lyase (ADSL1r), EC 4.3.2.2
   N6-(1,2-Dicarboxyethyl)-AMP <-> AMP + Fumarate  (cytosol)
   Genes: 469591.4.peg.821

2. adenylosuccinate lyase (ADSL2r), EC 4.3.2.2
   (S)-2-[5-Amino-1-(5-phospho-D-ribosyl)imidazole-4-carboxamido]succinate <-> Fumarate + 5-Amino-1-(5-Phospho-D-ribosyl)imidazole-4-carboxamide  (cytosol)
   Genes: 469591.4.peg.821

3. phosphoribosylaminoimidazolecarboxamide formyltransferase (AICART), EC 2.1.2.3
   5-Amino-1-(5-Phospho-D-ribosyl)imidazole-4-carboxamide + 10-Formyltetrahydrofolate <-> 5-Formamido-1-(5-phospho-D-ribosyl)imidazole-4-carboxamide + 5,6,7,8-Tetrahydrofolate  (cytosol)
   Genes: 469591.4.peg.1827

4. IMP cyclohydrolase (IMPC), EC 3.5.4.10
   H2O + IMP <-> 5-Formamido-1-(5-phospho-D-ribosyl)imidazole-4-carboxamide  (cytosol)
   Genes: 469591.4.peg.1827

5. glutamine phosphoribosyldiphosphate amidotransferase (GLUPRT), EC 2.4.2.14
   H2O + L-glutamine + 5-Phospho-alpha-D-ribose 1-diphosphate -> L-glutamate(1-) + Diphosphate + 5-Phospho-beta-D-ribosylamine  (cytosol)
   Genes: 469591.4.peg.1249 or 469591.4.peg.3210

6. phosphoribosylglycinamide synthetase (PRAGS), EC 6.3.4.13
   ATP + Glycine + 5-Phospho-beta-D-ribosylamine -> H+ + phosphate + ADP + N1-(5-Phospho-D-ribosyl)glycinamide  (cytosol)
   Genes: 469591.4.peg.85

7. phosphoribosylglycinamide formyltransferase, irreversible (GARFTi), EC 2.1.2.2
   10-Formyltetrahydrofolate + N1-(5-Phospho-D-ribosyl)glycinamide -> H+ + 5,6,7,8-Tetrahydrofolate + N2-Formyl-N1-(5-phospho-D-ribosyl)glycinamide  (cytosol)
   Genes: 469591.4.peg.4772 or 469591.4.peg.644

8. phosphoribosylformylglycinamidine synthase (PRFGS), EC 1.1.1.21
   H2O + ATP + L-glutamine + N2-Formyl-N1-(5-phospho-D-ribosyl)glycinamide -> H+ + L-glutamate(1-) + phosphate + ADP + 2-(Formamido)-N1-(5-phospho-D-ribosyl)acetamidine  (cytosol)
   Genes: 469591.4.peg.3331

9. phosphoribosylaminoimidazole synthase (PRAIS), EC 6.3.3.1
   ATP + 2-(Formamido)-N1-(5-phospho-D-ribosyl)acetamidine -> 2 H+ + phosphate + 5-amino-1-(5-phospho-D-ribosyl)imidazole + ADP  (cytosol)
   Genes: 469591.4.peg.3978

10. Phosphoribosylaminoimidazole carboxylase (AIRC4), EC 4.1.1.21
   5-amino-1-(5-phospho-D-ribosyl)imidazole + ATP + Bicarbonate -> H+ + phosphate + 5-amino-1-(5-phospho-D-ribosyl)imidazole-4-carboxylate + ADP  (cytosol)
   Genes: 469591.4.peg.4808

11. phosphoribosylaminoimidazolesuccinocarboxamide synthase (PRASCSi), EC 6.3.2.6
   5-amino-1-(5-phospho-D-ribosyl)imidazole-4-carboxylate + ATP + L-aspartate(1-) -> H+ + phosphate + ADP + (S)-2-[5-Amino-1-(5-phospho-D-ribosyl)imidazole-4-carboxamido]succinate  (cytosol)
   Genes: 469591.4.peg.1931

12. GAR transformylase-T (GART), EC 2.1.2.-
   ATP + Formate + N1-(5-Phospho-D-ribosyl)glycinamide -> H+ + phosphate + ADP + N2-Formyl-N1-(5-phospho-D-ribosyl)glycinamide  (cytosol)
   Genes: 0000000.0.peg.644

Genes: 469591.4.peg.821, 469591.4.peg.1827, 469591.4.peg.4808, 469591.4.peg.4772, 469591.4.peg.644, 0000000.0.peg.644, 469591.4.peg.1249, 469591.4.peg.3210, 469591.4.peg.85, 469591.4.peg.3978, 469591.4.peg.1931, 469591.4.peg.3331